# Base excision repair - Shewanella sp. Pdp11
KEGG pathway shep03410
Organism: Shewanella sp. Pdp11 (Prokaryotes > Bacteria > other Gammaproteobacteria > Shewanella)
Projected from a reference pathway through KEGG orthologs, so not all of it need apply to this organism.
Only part of this genome's gene assignments is listed here.
Class: Genetic Information Processing > Replication and repair

Genes:
  ligA (AYJ58_15645): DNA ligase (NAD+) [K01972; EC 6.5.1.2]
  AYJ58_02975: DNA polymerase I [K02335; EC 2.7.7.7]
